# Phenylalanine metabolism - Pantoea ananatis LMG 20103
KEGG pathway pam00360
Organism: Pantoea ananatis LMG 20103 (Prokaryotes > Bacteria > Enterobacteria > Pantoea)
Projected from a reference pathway through KEGG orthologs, so not all of it need apply to this organism.
Class: Metabolism > Amino acid metabolism

[Reactions]
* Phenylpyruvate <=> L-Phenylalanine. L-Phenylalanine + 2-Oxoglutarate <=> Phenylpyruvate + L-Glutamate (R00694, EC 2.6.1.1, 2.6.1.57, 2.6.1.9). Catalysed by aspartate aminotransferase: aspC (PANA_1370); histidinol-phosphate aminotransferase: hisC (PANA_2469); aromatic-amino-acid transaminase: tyrB (PANA_0267).
* D-Phenylalanine => Phenylpyruvate. D-Phenylalanine + H2O + Quinone <=> Phenylpyruvate + Ammonia + Hydroquinone (R01374, EC 1.4.5.1). Catalysed by D-amino-acid dehydrogenase: dadA (PANA_2121), dadA (PANA_3762).
* L-Phenylalanine => N-Acetyl-L-phenylalanine. Acetyl-CoA + L-Phenylalanine <=> CoA + N-Acetyl-L-phenylalanine (R00693, EC 2.3.1.53). Catalysed by L-phenylalanine/L-methionine N-acetyltransferase: yhhY (PANA_3708), yhhY (PANA_3793).
* L-Phenylalanine => 2-Phenylacetamide. L-Phenylalanine + Oxygen <=> 2-Phenylacetamide + CO2 (R00698, EC 1.11.1.21). Catalysed by catalase-peroxidase: katG (PANA_0868).
